Cardiolipin Biosynthesis CL(i-13:0/a-17:0/i-15:0/i-20:0) (SMP0056086, PW057004)

Organism: Homo sapiens
Category: Disease

Description
Cardiolipin (CL) is an important component of the inner mitochondrial membrane where it constitutes about 20% of the total lipid composition. It is essential for the optimal function of numerous enzymes that are involved in mitochondrial energy metabolism. (Wikipedia) Cardiolipin biosynthesis occurs mainly in the mitochondria, but there also exists an alternative synthesis route for CDP-diacylglycerol that takes place in the endoplasmic reticulum. This second route may supplement this pathway. All membrane-localized enzymes are coloured dark green in the image. First, dihydroxyacetone phosphate (or glycerone phosphate) from glycolysis is used by the cytosolic enzyme glycerol-3-phosphate dehydrogenase [NAD(+)] to synthesize sn-glycerol 3-phosphate. Second, the mitochondrial outer membrane enzyme glycerol-3-phosphate acyltransferase esterifies an acyl-group to the sn-1 position of sn-glycerol 3-phosphate to form 1-acyl-sn-glycerol 3-phosphate (lysophosphatidic acid or LPA). Third, the enzyme 1-acyl-sn-glycerol-3-phosphate acyltransferase converts LPA into phosphatidic acid (PA or 1,2-diacyl-sn-glycerol 3-phosphate) by esterifying an acyl-group to the sn-2 position of the glycerol backbone. PA is then transferred to the inner mitochondrial membrane to continue cardiolipin synthesis. Fourth, magnesium-dependent phosphatidate cytidylyltransferase catalyzes the conversion of PA into CDP-diacylglycerol. Fifth, CDP-diacylglycerol--glycerol-3-phosphate 3-phosphatidyltransferase synthesizes phosphatidylglycerophosphate (PGP). Sixth, phosphatidylglycerophosphatase and protein-tyrosine phosphatase dephosphorylates PGP to form phosphatidylglycerol (PG). Last, cardiolipin synthase catalyzes the synthesis of cardiolipin by transferring a phosphatidyl group from a second CDP-diacylglycerol to PG. It requires a divalent metal cation cofactor. Newly synthesized cardiolipins undergo remodeling, a process carried out by the enzyme tafazzin. A mutated tafazzin gene disrupts this post-synthetic remodeling and causes Barth syndrome (BTHS), an X-linked human disease (PMID: 16973164). BTHS patients seem to lack acyl specificity and consequently, many potential cardiolipin species can exist (PMID: 16226238).

Reactions
1. NADH + Dihydroxyacetone phosphate + Hydrogen Ion => NAD + Glycerol 3-phosphate; catalyst: Glycerol-3-phosphate dehydrogenase [NAD(+)], cytoplasmic (GPD1)
2. Isotridecanoyl-CoA + Glycerol 3-phosphate => Coenzyme A + LPA(i-13:0/0:0); catalyst: Glycerol-3-phosphate acyltransferase 1, mitochondrial (GPAM)
3. Anteisoheptadecanoyl-CoA + LPA(i-13:0/0:0) => Coenzyme A + PA(i-13:0/a-17:0); catalyst: 1-acyl-sn-glycerol-3-phosphate acyltransferase epsilon (AGPAT5)
4. Cytidine triphosphate + PA(i-13:0/a-17:0) => CDP-DG(i-13:0/a-17:0) + Pyrophosphate; catalyst: Phosphatidate cytidylyltransferase 2 (CDS2); EC 2.7.7.41
5. CDP-DG(i-13:0/a-17:0) + Glycerol 3-phosphate => Cytidine monophosphate + PGP(i-13:0/a-17:0); catalyst: CDP-diacylglycerol--glycerol-3-phosphate 3-phosphatidyltransferase, mitochondrial (PGS1); EC 2.7.8.5
6. Water + PGP(i-13:0/a-17:0) => PG(i-13:0/a-17:0) + Phosphate; catalyst: Phosphatidylglycerophosphatase and protein-tyrosine phosphatase 1 (PTPMT1)
7. CDP-DG(i-15:0/i-20:0) + PG(i-13:0/a-17:0) => Cytidine monophosphate + CL(i-13:0/a-17:0/i-15:0/i-20:0); catalyst: Cardiolipin synthase (CRLS1)

Linked pathways
Glycolysis via Dihydroxyacetone phosphate

Proteins
Phosphatidate cytidylyltransferase 2 (CDS2, O95674); Cardiolipin synthase (CRLS1, Q9UJA2); CDP-diacylglycerol--glycerol-3-phosphate 3-phosphatidyltransferase, mitochondrial (PGS1, Q32NB8); Glycerol-3-phosphate acyltransferase 1, mitochondrial (GPAM, Q9HCL2); Glycerol-3-phosphate dehydrogenase [NAD(+)], cytoplasmic (GPD1, P21695); Phosphatidylglycerophosphatase and protein-tyrosine phosphatase 1 (PTPMT1, Q8WUK0); 1-acyl-sn-glycerol-3-phosphate acyltransferase epsilon (AGPAT5, Q9NUQ2)

Metabolites
Anteisoheptadecanoyl-CoA; CDP-DG(i-13:0/a-17:0); CDP-DG(i-15:0/i-20:0); CL(i-13:0/a-17:0/i-15:0/i-20:0); Coenzyme A; Cytidine monophosphate; Cytidine triphosphate; Dihydroxyacetone phosphate; Glycerol 3-phosphate; Hydrogen Ion; Isotridecanoyl-CoA; LPA(i-13:0/0:0); NAD; NADH; PA(i-13:0/a-17:0); PG(i-13:0/a-17:0); PGP(i-13:0/a-17:0); Phosphate; Pyrophosphate; Water

References
PMID 16678169, PMID 21173190, PMID 22409430, PMID 18238778, PMID 16460752, PMID 24549054, PMID 7772607, PMID 14702039, PMID 17974005